Purine metabolism in Saccharomyces cerevisiae S288C
Subsystem of Model Exported from COBRA Toolbox (hongzhonglu/yeast_GEM_multi_omics_analysis), a genome-scale metabolic model of Saccharomyces cerevisiae S288C. It holds 63 reactions and 36 genes.

1. adenylate cyclase
   ATP → 3',5'-cyclic AMP + diphosphate  (cytoplasm)
   Genes: CYR1 [YJL005W]

2. adenylate kinase
   AMP + ATP → 2 ADP  (cytoplasm)
   Genes: FAP7 [YDL166C] or ADK1 [YDR226W]

3. ATP adenylyltransferase
   ADP + GTP + H+ → P1-(5'-adenosyl),P4-(5'-guanosyl) tetraphosphate + phosphate  (cytoplasm)
   Genes: APA1 [YCL050C]

4. ATP adenylyltransferase
   GDP + GTP + H+ → P(1),P(4)-bis(5'-guanosyl) tetraphosphate + phosphate  (cytoplasm)
   Genes: APA1 [YCL050C]

5. deoxyadenosine deaminase
   2'-deoxyadenosine + H+ + H2O → 2'-deoxyinosine + ammonium  (cytoplasm)
   Genes: AAH1 [YNL141W]

6. guanine phosphoribosyltransferase
   guanine + PRPP → diphosphate + GMP  (cytoplasm)
   Genes: HPT1 [YDR399W]

7. guanylate kinase
   ATP + GMP → ADP + GDP  (cytoplasm)
   Genes: GUK1 [YDR454C]

8. guanylate kinase (GMP:dATP)
   dATP + GMP ⇌ dADP + GDP  (cytoplasm)
   Genes: GUK1 [YDR454C]

9. nucleoside diphosphate kinase
   ATP + dADP → ADP + dATP  (cytoplasm)
   Genes: YNK1 [YKL067W]

10. dATP deamination
   dATP + H+ + H2O → ammonium + dITP  (cytoplasm)

11. nucleoside diphosphate kinase
   ATP + dIDP ⇌ ADP + dITP  (cytoplasm)
   Genes: YNK1 [YKL067W]

12. Inosine triphosphate pyrophosphatase (ITPase) (Inosine triphosphatase) (EC 3.6.1.9) (Hydroxylaminopurine sensitivity protein 1) (Non-canonical purine NTP pyrophosphatase) (Non-standard purine NTP pyrophosphatase) (Nucleoside-triphosphate diphosphatase) (Nucleoside-triphosphate pyrophosphatase) (NTPase)
   dATP + H2O → dAMP + diphosphate + H+  (cytoplasm)
   Genes: HAM1 [YJR069C]
   Note: added after new annotation (PR #142)

13. deoxyadenylate kinase
   ATP + dAMP ⇌ ADP + dADP  (cytoplasm)
   Genes: FAP7 [YDL166C]

14. dADP deamination
   dADP + H+ + H2O → ammonium + dIDP  (cytoplasm)

15. nucleoside diphosphate kinase
   ATP + GDP → ADP + GTP  (cytoplasm)
   Genes: YNK1 [YKL067W]

16. nucleoside triphosphatase
   GTP + H2O → GDP + H+ + phosphate  (cytoplasm)
   Genes: FUN12 [YAL035W] or DNM1 [YLL001W] or YND1 [YER005W]

17. phosphoribosylpyrophosphate amidotransferase
   H2O + L-glutamine + PRPP → 5-phosphoribosylamine + diphosphate + L-glutamate  (cytoplasm)
   Genes: ADE4 [YMR300C]

18. phosphoribosylglycinamidine synthetase
   5-phosphoribosylamine + ATP + L-glycine → 5-phospho-ribosyl-glycineamide + ADP + H+ + phosphate  (cytoplasm)
   Genes: ADE57 [YGL234W]

19. glycinamide ribotide transformylase
   10-formyl-THF + 5-phospho-ribosyl-glycineamide → 5'-phosphoribosyl-N-formylglycineamide + H+ + THF  (cytoplasm)
   Genes: ADE8 [YDR408C]

20. 5'-phosphoribosylformyl glycinamidine synthetase
   5'-phosphoribosyl-N-formylglycineamide + ATP + H2O + L-glutamine → 5'-phosphoribosyl-N-formylglycineamidine + ADP + H+ + L-glutamate + phosphate  (cytoplasm)
   Genes: ADE6 [YGR061C]

21. phopshoribosylaminoimidazole synthetase
   5'-phosphoribosyl-N-formylglycineamidine + ATP → 5'-phosphoribosyl-5-aminoimidazole + ADP + H+ + phosphate  (cytoplasm)
   Genes: ADE57 [YGL234W]
   Note: MetaNetX ID curated (PR #220) | alternative MetaNetX ID MNXR108734 (PR #220) | model.S(601,678) curated (PR #222)

22. phosphoribosylaminoimidazole-carboxylase
   5'-phosphoribosyl-5-aminoimidazole + carbon dioxide → H+ + phosphoribosyl-carboxy-aminoimidazole  (cytoplasm)
   Genes: ADE2 [YOR128C]
   Note: alternative MetaNetX ID MNXR136160 (PR #220) | KEGG ID curated (PR #220) | alternative KEGG ID "R07404, R7405" (PR #220) | model.S(288,700) curated (PR #222) | model.S(324,700) curated (PR #222) | model.S(610,700) curated (PR #222) | model.S(1035,700) curated (PR #222)

23. phosphoribosyl amino imidazolesuccinocarbozamide synthetase
   ATP + L-aspartate + phosphoribosyl-carboxy-aminoimidazole → 5'-phosphoribosyl-4-(N-succinocarboxamide)-5-aminoimidazole + ADP + 2 H+ + phosphate  (cytoplasm)
   Genes: ADE1 [YAR015W]
   Note: model.S(601,697) curated (PR #222)

24. adenylosuccinate lyase (AICAR)
   5'-phosphoribosyl-4-(N-succinocarboxamide)-5-aminoimidazole → AICAR + fumarate  (cytoplasm)
   Genes: ADE13 [YLR359W]

25. phosphoribosylaminoimidazolecarboxamide formyltransferase
   10-formyl-THF + AICAR ⇌ phosphoribosyl-formamido-carboxamide + THF  (cytoplasm)
   Genes: ADE16 [YLR028C] or ADE17 [YMR120C]

26. inosine monophosphate cyclohydrolase
   phosphoribosyl-formamido-carboxamide ⇌ H2O + IMP  (cytoplasm)
   Genes: ADE16 [YLR028C] or ADE17 [YMR120C]

27. adenylosuccinate synthase
   GTP + IMP + L-aspartate → adenylo-succinate + GDP + 2 H+ + phosphate  (cytoplasm)
   Genes: ADE12 [YNL220W]

28. adenylosuccinate lyase
   adenylo-succinate ⇌ AMP + fumarate  (cytoplasm)
   Genes: ADE13 [YLR359W]

29. IMP dehydrogenase
   H2O + IMP + NAD → H+ + NADH + xanthosine-5-phosphate  (cytoplasm)
   Genes: IMD2 [YHR216W] or IMD3 [YLR432W] or IMD4 [YML056C]

30. GMP synthase
   ATP + H2O + L-glutamine + xanthosine-5-phosphate → AMP + diphosphate + GMP + 2 H+ + L-glutamate  (cytoplasm)
   Genes: GUA1 [YMR217W]

31. 5'-nucleotidase (XMP)
   H2O + xanthosine-5-phosphate → phosphate + xanthosine  (cytoplasm)

32. ribonucleoside-triphosphate reductase (ATP)
   ATP + H+ + TRX1 → dATP + H2O + TRX1 disulphide  (cytoplasm)
   Genes: TRX2 [YGR209C]
   Note: alternative MetaNetX ID MNXR137376 (PR #220) | model.S(601,741) curated (PR #222)

33. ribonucleoside-triphosphate reductase (GTP)
   GTP + H+ + TRX1 → dGTP + H2O + TRX1 disulphide  (cytoplasm)
   Genes: TRX2 [YGR209C]
   Note: alternative MetaNetX ID MNXR137377 (PR #220) | model.S(601,743) curated (PR #222)

34. nucleoside-triphosphatase (dGTP)
   dGTP + H2O → dGDP + H+ + phosphate  (cytoplasm)

35. deoxyguanylate kinase (dGMP:ATP)
   ATP + dGMP ⇌ ADP + dGDP  (cytoplasm)
   Genes: GUK1 [YDR454C]

36. nucleoside diphosphate kinase
   ATP + dGDP → ADP + dGTP  (cytoplasm)
   Genes: YNK1 [YKL067W]

37. 2'-Deoxyguanosine 5'-triphosphate diphosphohydrolase
   dGTP + H2O → dGMP + diphosphate + H+  (cytoplasm)
   Genes: HAM1 [YJR069C]
   Note: added after new annotation (PR #142)

38. nucleoside-diphosphatase (dGDP)
   dGDP + H2O → dGMP + H+ + phosphate  (cytoplasm)

39. ribonucleotide reductase
   ADP + H+ + TRX1 → dADP + H2O + TRX1 disulphide  (cytoplasm)
   Genes: RNR1 [YER070W] or RNR4 [YGR180C] or RNR3 [YIL066C] or RNR2 [YJL026W]
   Note: alternative MetaNetX ID MNXR137337 (PR #220) | model.S(601,745) curated (PR #222)

40. ribonucleotide reductase
   ADP + H+ + TRX1 → dADP + H2O + TRX1 disulphide  (cytoplasm)
   Genes: RNR1 [YER070W] or RNR4 [YGR180C] or RNR3 [YIL066C] or RNR2 [YJL026W]
   Note: alternative MetaNetX ID MNXR137337 (PR #220) | model.S(607,746) curated (PR #222)

41. ribonucleotide reductase
   GDP + H+ + TRX1 → dGDP + H2O + TRX1 disulphide  (cytoplasm)
   Genes: RNR1 [YER070W] or RNR4 [YGR180C] or RNR3 [YIL066C] or RNR2 [YJL026W]
   Note: alternative MetaNetX ID MNXR137338 (PR #220) | model.S(601,749) curated (PR #222)

42. ribonucleotide reductase
   GDP + H+ + TRX1 → dGDP + H2O + TRX1 disulphide  (cytoplasm)
   Genes: RNR1 [YER070W] or RNR4 [YGR180C] or RNR3 [YIL066C] or RNR2 [YJL026W]
   Note: alternative MetaNetX ID MNXR137338 (PR #220) | model.S(607,750) curated (PR #222)

43. 5'-nucleotidase (AMP)
   AMP + H2O → adenosine + phosphate  (cytoplasm)

44. adenosine deaminase
   adenosine + H+ + H2O → ammonium + inosine  (cytoplasm)
   Genes: AAH1 [YNL141W]

45. insosine kinase
   ATP + inosine → ADP + H+ + IMP  (cytoplasm)

46. adenosine kinase
   adenosine + ATP → ADP + AMP + H+  (cytoplasm)
   Genes: ADO1 [YJR105W]

47. adenosine phosphorylase
   adenosine + phosphate ⇌ adenine + alpha-D-ribose 1-phosphate(2-)  (cytoplasm)
   Genes: PNP1 [YLR209C]
   Note: New rxns from databases curation (PR #304)

48. adenine deaminase
   adenine + H+ + H2O → ammonium + hypoxanthine  (cytoplasm)
   Genes: AAH1 [YNL141W]

49. hypoxanthine phosphoribosyltransferase (Hypoxanthine)
   hypoxanthine + PRPP → diphosphate + IMP  (cytoplasm)
   Genes: HPT1 [YDR399W]

50. adenine phosphoribosyltransferase
   adenine + PRPP → AMP + diphosphate  (cytoplasm)
   Genes: APT2 [YDR441C] or APT1 [YML022W]

51. ATP deamination
   ATP + H+ + H2O → ammonium + ITP  (cytoplasm)

52. ADP deamination
   ADP + H+ + H2O → ammonium + IDP  (cytoplasm)

53. nucleoside diphosphate kinase
   ATP + IDP → ADP + ITP  (cytoplasm)
   Genes: YNK1 [YKL067W]

54. ADP-ribose pyrophosphatase (EC 3.6.1.13) (ADP-ribose diphosphatase) (ADP-ribose phosphohydrolase) (Adenosine diphosphoribose pyrophosphatase) (ADPR-PPase)
   H2O + ADP-ribose ⇌ AMP + 2 H+ + D-ribofuranose 5-phosphate  (cytoplasm)
   Genes: YSA1 [YBR111C]
   Note: added after new annotation (PR #142)

55. nucleoside-triphosphate diphosphohydrolase
   H2O + ribonucleoside 5'-triphosphate → diphosphate + H+ + ribonucleoside 5'-phosphate  (cytoplasm)
   Genes: HAM1 [YJR069C]
   Note: added after new annotation (PR #142)

56. dTTP diphosphohydrolase
   dTTP + H2O → diphosphate + dTMP + H+  (cytoplasm)
   Genes: HAM1 [YJR069C]
   Note: added after new annotation (PR #142)

57. Inosine triphosphate pyrophosphatase (ITPase) (Inosine triphosphatase) (EC 3.6.1.9) (Hydroxylaminopurine sensitivity protein 1) (Non-canonical purine NTP pyrophosphatase) (Non-standard purine NTP pyrophosphatase) (Nucleoside-triphosphate diphosphatase) (Nucleoside-triphosphate pyrophosphatase) (NTPase)
   H2O + 2'-deoxyribonucleoside 5'-triphosphate ⇌ diphosphate + H+ + 2'-deoxyribonucleoside 5'-phosphate  (cytoplasm)
   Genes: HAM1 [YJR069C]
   Note: added after new annotation (PR #142)

58. alkaline phosphatase
   H2O + guanosine 2'-monophosphate → guanosine + phosphate  (cytoplasm)

59. guanosine kinase
   ATP + guanosine → ADP + GMP + H+  (cytoplasm)

60. Guanosine 3'-phosphate phosphohydrolase
   H2O + 3'-GMP → guanosine + phosphate  (cytoplasm)

61. adenosine 3'-phosphate phosphohydrolase
   H2O + 3'-AMP → adenosine + phosphate  (cytoplasm)

62. alkaline phosphatase
   adenosine 2'-phosphate + H2O → adenosine + phosphate  (cytoplasm)

63. guanylate cyclase
   GTP → 3',5'-cyclic GMP + diphosphate  (cytoplasm)
   Genes: CYR1 [YJL005W]
   Note: New rxns from databases curation (PR #304)

Genes: ADE6, AAH1, APT2, APT1, ADO1, CYR1, FAP7, ADK1, ADE13, ADE12, APA1, GUK1, ADE8, GUA1, HPT1, IMD2, IMD3, IMD4, ADE16, ADE17, YNK1, FUN12, DNM1, YND1, ADE57, ADE1, ADE2, ADE4, TRX2, RNR1, RNR4, RNR3, RNR2, YSA1, HAM1, PNP1